One subsystem of Generated by homology with MetaCyc database (JunGeng/Microbiota-D3), a genome-scale metabolic model of Megasphaera elsdenii: 4 reactions and 5 genes.

1. 2-dehydro-3-deoxy-D-gluconate-6-phosphate aldolase;2-keto-3-deoxygluconate 6-phosphate aldolase;2-dehydro-3-deoxy-phosphogluconate aldolase;2-dehydro-3-deoxy-D-gluconate-6-phosphate D-glyceraldehyde-3-phosphate-lyase (pyruvate-forming), EC 4.1.2.55, 4.1.2.14
   2-dehydro-3-deoxy-D-gluconate 6-phosphate => D-glyceraldehyde 3-phosphate + pyruvate  (system)
   Genes: WP_054336078.1 or WP_054336084.1
   Rhea 17090; KEGG R05605

2. D-galacturonate isomerase, EC 5.3.1.12
   aldehydo-D-galacturonate <=> D-tagaturonate  (system)
   Genes: WP_054336079.1
   Rhea 27705; KEGG R01983

3. tagaturonate reductase, EC 1.1.1.58
   D-altronate + NAD+ <=> D-tagaturonate + NADH + H+  (system)
   Genes: WP_054336080.1
   Rhea 17816; KEGG R02555

4. D-altronate dehydratase, EC 4.2.1.7
   D-altronate => 2-dehydro-3-deoxy-D-gluconate + H2O  (system)
   Genes: WP_054336081.1
   Rhea 15958; KEGG R01540

Subsystem: D-galacturonate degradation I